Microbial metabolism in diverse environments - Rhodococcus jostii (part 2 of 4)
KEGG pathway rha01120
Organism: Rhodococcus jostii (Prokaryotes > Bacteria > Actinomycetota > Rhodococcus)
The steps and any description are KEGG's general ones. This genome's genes are matched to them by orthology.

Lysine degradation, bacteria, L-lysine => glutarate => succinate/acetyl-CoA (module M00957, partly present):
Step 1: L-Lysine <=> 5-Aminopentanamide. L-Lysine + Oxygen <=> 5-Aminopentanamide + CO2 + H2O (R00449, EC 1.13.12.2). Catalysed by lysine 2-monooxygenase: RHA1_ro03531.
Step 2: 5-Aminopentanamide <=> 5-Aminopentanoate. 5-Aminopentanamide + H2O <=> 5-Aminopentanoate + Ammonia (R02273, EC 3.5.1.30). Catalysed by 5-aminopentanamidase: RHA1_ro03530.
Step 3: 5-Aminopentanoate <=> 5-Oxopentanoate. 5-Aminopentanoate + 2-Oxoglutarate <=> 5-Oxopentanoate + L-Glutamate (R02274, EC 2.6.1.48). Catalysed by 4-aminobutyrate aminotransferase / (S)-3-amino-2-methylpropionate transaminase / 5-aminovalerate transaminase: gabT3 (RHA1_ro05598).
Step 4: 5-Oxopentanoate <=> Glutarate. 5-Oxopentanoate + NAD+ + H2O <=> Glutarate + NADH + H+ (R02401, EC 1.2.1.20). Catalysed by succinate-semialdehyde dehydrogenase / glutarate-semialdehyde dehydrogenase: RHA1_ro00587, gabD1 (RHA1_ro00658), gabD2 (RHA1_ro00822), RHA1_ro01994, RHA1_ro02683, RHA1_ro02902, RHA1_ro03101, RHA1_ro03944, gabD3 (RHA1_ro04543), gabD4 (RHA1_ro05568), gabD5 (RHA1_ro05596), gabD6 (RHA1_ro08792), chnE (RHA1_ro10127).
Step 5: Glutarate + 2-Oxoglutarate <=> (S)-2-Hydroxyglutarate + Succinate. Reaction R12216. No gene is listed for this step.
Step 6: (S)-2-Hydroxyglutarate <=> 2-Oxoglutarate. Reaction R12217. No gene is listed for this step.
Step 7: From the product of step 4: Glutarate <=> Glutaryl-CoA. Reaction R13035. No gene is listed for this step.
Step 8: Glutaryl-CoA <=> Crotonoyl-CoA. Glutaryl-CoA + Electron-transferring flavoprotein <=> Crotonoyl-CoA + Reduced electron-transferring flavoprotein + CO2 (R02488, EC 1.3.8.6). Catalysed by glutaryl-CoA dehydrogenase: RHA1_ro02304.
Step 9: Crotonoyl-CoA <=> (S)-3-Hydroxybutanoyl-CoA. (S)-3-Hydroxybutanoyl-CoA <=> Crotonoyl-CoA + H2O (R03026, EC 4.2.1.17). Catalysed by enoyl-CoA hydratase: RHA1_ro01538, RHA1_ro04094, RHA1_ro06453, RHA1_ro07071, RHA1_ro09031; 3-hydroxyacyl-CoA dehydrogenase / enoyl-CoA hydratase / 3-hydroxybutyryl-CoA epimerase: fadB1, fadB2.
Step 10: (S)-3-Hydroxybutanoyl-CoA <=> Acetoacetyl-CoA. (S)-3-Hydroxybutanoyl-CoA + NAD+ <=> Acetoacetyl-CoA + NADH + H+ (R01975, EC 1.1.1.35). Catalysed by 3-hydroxyacyl-CoA dehydrogenase / enoyl-CoA hydratase / 3-hydroxybutyryl-CoA epimerase: fadB1, fadB2.
Step 11: Acetoacetyl-CoA <=> Acetyl-CoA. 2 Acetyl-CoA <=> CoA + Acetoacetyl-CoA (R00238, EC 2.3.1.16, 2.3.1.9). Catalysed by acetyl-CoA C-acetyltransferase: RHA1_ro00399, pcaF (RHA1_ro01340), RHA1_ro01455, RHA1_ro01623, RHA1_ro01876, catF (RHA1_ro02517), RHA1_ro02734, RHA1_ro03022, RHA1_ro03024, RHA1_ro03391, RHA1_ro03460, RHA1_ro03892, RHA1_ro04204, RHA1_ro04599, RHA1_ro04678, RHA1_ro04683, RHA1_ro05200, RHA1_ro05257, RHA1_ro05686, RHA1_ro05815, RHA1_ro05841, RHA1_ro06115, RHA1_ro08871; acetyl-CoA acyltransferase: RHA1_ro02294, RHA1_ro03951, RHA1_ro05064, RHA1_ro05543, RHA1_ro06853, RHA1_ro10318, RHA1_ro11185.

F420 biosynthesis, archaea (module M00378, partly present):
Step 1: 5-Amino-6-(1-D-ribitylamino)uracil <=> 5-Amino-5-(4-hydroxybenzyl)-6-(D-ribitylimino)-5,6-dihydrouracil. 5-Amino-6-(1-D-ribitylamino)uracil + L-Tyrosine + S-Adenosyl-L-methionine <=> 5-Amino-5-(4-hydroxybenzyl)-6-(D-ribitylimino)-5,6-dihydrouracil + Iminoglycine + L-Methionine + 5'-Deoxyadenosine (R12161, EC 2.5.1.147). Catalysed by FO synthase: RHA1_ro05944, RHA1_ro11041.
Step 2: 5-Amino-5-(4-hydroxybenzyl)-6-(D-ribitylimino)-5,6-dihydrouracil <=> 7,8-Didemethyl-8-hydroxy-5-deazariboflavin. 5-Amino-5-(4-hydroxybenzyl)-6-(D-ribitylimino)-5,6-dihydrouracil + S-Adenosyl-L-methionine <=> 7,8-Didemethyl-8-hydroxy-5-deazariboflavin + Ammonia + L-Methionine + 5'-Deoxyadenosine (R12162, EC 4.3.1.32). Catalysed by FO synthase: RHA1_ro05944, RHA1_ro11041.
Step 3: New starting compound: (2S)-2-Phospholactate <=> (2S)-Lactyl-2-diphospho-5'-guanosine. (2S)-2-Phospholactate + GTP <=> (2S)-Lactyl-2-diphospho-5'-guanosine + Diphosphate (R09397, EC 2.7.7.68). Catalysed by 2-phospho-L-lactate/phosphoenolpyruvate guanylyltransferase: RHA1_ro06504, RHA1_ro11040.
Step 4: (2S)-Lactyl-2-diphospho-5'-guanosine + 7,8-Didemethyl-8-hydroxy-5-deazariboflavin <=> Coenzyme F420-0. 7,8-Didemethyl-8-hydroxy-5-deazariboflavin + (2S)-Lactyl-2-diphospho-5'-guanosine <=> Coenzyme F420-0 + GMP (R09398, EC 2.7.8.28). Catalysed by LPPG:FO 2-phospho-L-lactate transferase: RHA1_ro06312.
Step 5: Coenzyme F420-0 <=> Coenzyme F420-1. Coenzyme F420-0 + GTP + L-Glutamate <=> Coenzyme F420-1 + GDP + Orthophosphate (R09399, EC 6.3.2.31). Catalysed by dehydro coenzyme F420 reductase / coenzyme F420-0:L-glutamate ligase / coenzyme F420-1:gamma-L-glutamate ligase: RHA1_ro06311.
Step 6: Coenzyme F420-1 <=> Coenzyme F420. Coenzyme F420-1 + GTP + L-Glutamate <=> Coenzyme F420 + GDP + Orthophosphate (R09400, EC 6.3.2.34). Catalysed by dehydro coenzyme F420 reductase / coenzyme F420-0:L-glutamate ligase / coenzyme F420-1:gamma-L-glutamate ligase: RHA1_ro06311.

Xylene degradation, xylene => methylbenzoate (module M00537, partly present):
Step 1: p-Xylene <=> 4-Methylbenzyl alcohol. Reaction R05288. No gene is listed for this step.
Step 2: 4-Methylbenzyl alcohol <=> p-Tolualdehyde. 4-Methylbenzyl alcohol + NAD+ <=> p-Tolualdehyde + NADH + H+ (R05282, EC 1.1.1.90). Catalysed by aryl-alcohol dehydrogenase: RHA1_ro02648, RHA1_ro02661, xylB (RHA1_ro03285), RHA1_ro04873.
Step 3: p-Tolualdehyde <=> Toluate. p-Tolualdehyde + NADP+ + H2O <=> Toluate + NADPH + H+ (R05289, EC 1.2.1.28). Catalysed by benzaldehyde dehydrogenase (NAD): mdlD (RHA1_ro02797), RHA1_ro02986.
Step 4: New starting compound: o-Xylene <=> 2-Methylbenzyl alcohol. Reaction R05442. No gene is listed for this step.
Step 5: 2-Methylbenzyl alcohol <=> 2-Methylbenzaldehyde. 2-Methylbenzyl alcohol + NAD+ <=> 2-Methylbenzaldehyde + NADH + H+ (R05348, EC 1.1.1.90). Catalysed by aryl-alcohol dehydrogenase: RHA1_ro02648, RHA1_ro02661, xylB, RHA1_ro04873.
Step 6: 2-Methylbenzaldehyde <=> o-Toluate. 2-Methylbenzaldehyde + NADP+ + H2O <=> o-Toluate + NADPH + H+ (R05663, EC 1.2.1.28). Catalysed by benzaldehyde dehydrogenase (NAD): mdlD, RHA1_ro02986.
Step 7: New starting compound: m-Xylene <=> 3-Methylbenzyl alcohol. Reaction R05443. No gene is listed for this step.
Step 8: 3-Methylbenzyl alcohol <=> 3-Methylbenzaldehyde. 3-Methylbenzyl alcohol + NAD+ <=> 3-Methylbenzaldehyde + NADH + H+ (R05347, EC 1.1.1.90). Catalysed by aryl-alcohol dehydrogenase: RHA1_ro02648, RHA1_ro02661, xylB, RHA1_ro04873.
Step 9: 3-Methylbenzaldehyde <=> m-Methylbenzoate. 3-Methylbenzaldehyde + NADP+ + H2O <=> m-Methylbenzoate + NADPH + H+ (R05664, EC 1.2.1.28). Catalysed by benzaldehyde dehydrogenase (NAD): mdlD, RHA1_ro02986.

Methylcitrate cycle (module M00982, partly present):
Step 1: Oxaloacetate + Propanoyl-CoA <=> 2-Methylcitrate. Reaction R00931. No gene is listed for this step.
Step 2: 2-Methylcitrate <=> 2-Methyl-trans-aconitate. Reaction R11263. No gene is listed for this step.
Step 3: 2-Methyl-trans-aconitate <=> (Z)-But-2-ene-1,2,3-tricarboxylate. Reaction R11264. No gene is listed for this step.
Step 4: (Z)-But-2-ene-1,2,3-tricarboxylate <=> (2S,3R)-3-Hydroxybutane-1,2,3-tricarboxylate. (2S,3R)-3-Hydroxybutane-1,2,3-tricarboxylate <=> (Z)-But-2-ene-1,2,3-tricarboxylate + H2O (R04425, EC 4.2.1.99). Catalysed by aconitate hydratase A / 2-methylisocitrate dehydratase: acnA2, acnA3.
Step 5: (2S,3R)-3-Hydroxybutane-1,2,3-tricarboxylate <=> Succinate. (2S,3R)-3-Hydroxybutane-1,2,3-tricarboxylate <=> Pyruvate + Succinate (R00409, EC 4.1.3.30). Catalysed by isocitrate/methylisocitrate lyase: RHA1_ro02122.
Step 6: Succinate <=> Fumarate. Reaction R02164 (sdhA1, sdhA2, RHA1_ro08827, sdhB1, sdhB2, RHA1_ro08268, sdhB3, RHA1_ro06248, sdhC, RHA1_ro06247), as in step 6 of module M00173.
Step 7: Fumarate <=> (S)-Malate. Reaction R01082 (RHA1_ro05899, fumC), as in step 5 of module M00173.
Step 8: (S)-Malate <=> Oxaloacetate. Reaction R00342 (mdh), as in step 2 of module M00168. Alternatively: (S)-Malate + Quinone <=> Oxaloacetate + Hydroquinone (R00361, EC 1.1.5.4). Catalysed by malate dehydrogenase (quinone): RHA1_ro06612.

Assimilatory nitrate reduction, nitrate => ammonia (module M00531, partly present):
Step 1: Nitrate <=> Nitrite. Reaction R00791 or R00794 or R00796 or R00798. No gene is listed for this step.
Step 2: Nitrite <=> Ammonia. Ammonia + 3 NAD+ + 2 H2O <=> Nitrite + 3 NADH + 3 H+ (R00787, EC 1.7.1.15, 1.7.1.4). Catalysed by nitrite reductase (NADH) large subunit: RHA1_ro06366; nitrite reductase (NADH) small subunit: RHA1_ro06367; nitrite reductase [NAD(P)H] small subunit: nasE (RHA1_ro00863); nitrite reductase [NAD(P)H] large subunit: nasD (RHA1_ro00862). Alternatively: Ammonia + 3 NADP+ + 2 H2O <=> Nitrite + 3 NADPH + 3 H+ (R00789, EC 1.7.1.4). Catalysed by nitrite reductase [NAD(P)H] small subunit: nasE; nitrite reductase [NAD(P)H] large subunit: nasD.

Toluene degradation, toluene => benzoate (module M00538, partly present):
Step 1: Toluene <=> Benzyl alcohol. Reaction R02550. No gene is listed for this step.
Step 2: Benzyl alcohol <=> Benzaldehyde. Benzyl alcohol + NAD+ <=> Benzaldehyde + NADH + H+ (R01763, EC 1.1.1.90). Catalysed by aryl-alcohol dehydrogenase: RHA1_ro02648, RHA1_ro02661, xylB, RHA1_ro04873.
Step 3: Benzaldehyde <=> Benzoate. Benzaldehyde + NAD+ + H2O <=> Benzoate + NADH + H+ (R01419, EC 1.2.1.28). Catalysed by benzaldehyde dehydrogenase (NAD): mdlD, RHA1_ro02986.

Further reactions:
- Acetyl-CoA <=> Malonyl-CoA. ATP + Acetyl-CoA + HCO3- <=> ADP + Orthophosphate + Malonyl-CoA (R00742, EC 6.4.1.2). Catalysed by acetyl-CoA carboxylase, biotin carboxylase subunit: accC2 (RHA1_ro10399); acetyl-CoA/propionyl-CoA/long-chain acyl-CoA carboxylase, biotin carboxylase, biotin carboxyl carrier protein: RHA1_ro03742, RHA1_ro06282, RHA1_ro08921; acetyl-CoA/propionyl-CoA carboxylase carboxyl transferase subunit: pccB1 (RHA1_ro01202).
- 3-Hydroxypropionyl-CoA <=> Propenoyl-CoA. 3-Hydroxypropionyl-CoA <=> Propenoyl-CoA + H2O (R03045, EC 4.2.1.17). Catalysed by enoyl-CoA hydratase: RHA1_ro01538, RHA1_ro04094, RHA1_ro06453, RHA1_ro07071, RHA1_ro09031; 3-hydroxyacyl-CoA dehydrogenase / enoyl-CoA hydratase / 3-hydroxybutyryl-CoA epimerase: fadB1, fadB2.
- Propenoyl-CoA <=> Propanoyl-CoA. Propanoyl-CoA + NADP+ <=> Propenoyl-CoA + NADPH + H+ (R00919, EC 1.3.1.-). Catalysed by acrylyl-CoA reductase (NADPH): RHA1_ro02783.
- Propanoyl-CoA <=> (S)-Methylmalonyl-CoA. ATP + Propanoyl-CoA + HCO3- <=> ADP + Orthophosphate + (S)-Methylmalonyl-CoA (R01859, EC 6.4.1.3). Catalysed by propionyl-CoA carboxylase alpha subunit: RHA1_ro01930; acetyl-CoA/propionyl-CoA/long-chain acyl-CoA carboxylase, biotin carboxylase, biotin carboxyl carrier protein: RHA1_ro03742, RHA1_ro06282, RHA1_ro08921; acetyl-CoA/propionyl-CoA carboxylase carboxyl transferase subunit: pccB1; propionyl-CoA/long-chain acyl-CoA carboxylase carboxyl transferase subunit: RHA1_ro03744, RHA1_ro06292, pccB2 (RHA1_ro08919); acyl-CoA carboxylase epsilon subunit: RHA1_ro06291.
- (S)-Methylmalonyl-CoA <=> (R)-Methylmalonyl-CoA. (R)-Methylmalonyl-CoA <=> (S)-Methylmalonyl-CoA (R02765, EC 5.1.99.1). Catalysed by methylmalonyl-CoA/ethylmalonyl-CoA epimerase: RHA1_ro01456.
- (R)-Methylmalonyl-CoA <=> Succinyl-CoA (R00833, EC 5.4.99.2). Catalysed by methylmalonyl-CoA mutase: mutA (RHA1_ro07233), mutB (RHA1_ro07234).
- (2S)-Ethylmalonyl-CoA <=> (2R)-Ethylmalonyl-CoA (R09979, EC 5.1.99.1). Catalysed by methylmalonyl-CoA/ethylmalonyl-CoA epimerase: RHA1_ro01456.
- Oxaloacetate + Acetyl-CoA <=> Citrate. Citrate + CoA <=> Acetyl-CoA + H2O + Oxaloacetate (R00351, EC 2.3.3.1). Catalysed by citrate synthase: citA1 (RHA1_ro00355), RHA1_ro01610, citA2 (RHA1_ro04993), RHA1_ro04998, RHA1_ro06955, citA3 (RHA1_ro08450), citA4 (RHA1_ro08812).
- Isocitrate <=> Oxalosuccinate. Isocitrate + NADP+ <=> Oxalosuccinate + NADPH + H+ (R01899, EC 1.1.1.42). Catalysed by isocitrate dehydrogenase: RHA1_ro00618, RHA1_ro06238.
- Oxalosuccinate <=> 2-Oxoglutarate. Oxalosuccinate <=> 2-Oxoglutarate + CO2 (R00268, EC 1.1.1.42). Catalysed by isocitrate dehydrogenase: RHA1_ro00618, RHA1_ro06238.
- 2-Oxoglutarate <=> L-Glutamate. L-Glutamate + NADP+ + H2O <=> 2-Oxoglutarate + Ammonia + NADPH + H+ (R00248, EC 1.4.1.13, 1.4.1.3, 1.4.1.4). Catalysed by glutamate dehydrogenase (NAD(P)+): gdhA1 (RHA1_ro00339), dghA (RHA1_ro00573), RHA1_ro03288, gdhA3 (RHA1_ro08786); glutamate dehydrogenase (NADP+): gdh (RHA1_ro01405); glutamate synthase (NADPH) large chain: RHA1_ro01009, RHA1_ro01796, RHA1_ro03717; glutamate synthase (NADPH) small chain: RHA1_ro01008, RHA1_ro03718.
- L-2-Aminoadipate 6-semialdehyde <=> L-2-Aminoadipate (R13037). Catalysed by L-aminoadipate-semialdehyde dehydrogenase: RHA1_ro06275.
- Glycine <=> L-Serine. 5,10-Methylenetetrahydrofolate + Glycine + H2O <=> Tetrahydrofolate + L-Serine (R00945, EC 2.1.2.1). Catalysed by glycine hydroxymethyltransferase: glyA1 (RHA1_ro01820), glyA2 (RHA1_ro02933), glyA3 (RHA1_ro05335), glyA4 (RHA1_ro05859).
- Hydroxypyruvate <=> D-Glycerate. D-Glycerate + NAD+ <=> Hydroxypyruvate + NADH + H+ (R01388, EC 1.1.1.26). Catalysed by glyoxylate reductase: RHA1_ro04923.
- D-Glycerate <=> 2-Phospho-D-glycerate. D-Glycerate + ATP <=> 2-Phospho-D-glycerate + ADP (R08572, EC 2.7.1.165). Catalysed by glycerate 2-kinase: RHA1_ro01141, RHA1_ro02573, RHA1_ro03229, RHA1_ro04801, RHA1_ro04922.
- 2-Phospho-D-glycerate <=> Phosphoenolpyruvate. 2-Phospho-D-glycerate <=> Phosphoenolpyruvate + H2O (R00658, EC 4.2.1.11). Catalysed by enolase 1/2/3: eno (RHA1_ro05777).
- Acetate <=> Acetyl-CoA. ATP + Acetate + CoA <=> AMP + Diphosphate + Acetyl-CoA (R00235, EC 6.2.1.1). Catalysed by acetyl-CoA synthetase: acsA1 (RHA1_ro01619), RHA1_ro02673, acsA2 (RHA1_ro04332), RHA1_ro06598, RHA1_ro08189, acsA3 (RHA1_ro08877), RHA1_ro10183, RHA1_ro11190.
- 10-Formyltetrahydrofolate <=> 5,10-Methenyltetrahydrofolate. 5,10-Methenyltetrahydrofolate + H2O <=> 10-Formyltetrahydrofolate + H+ (R01655, EC 3.5.4.9). Catalysed by methylenetetrahydrofolate dehydrogenase (NADP+) / methenyltetrahydrofolate cyclohydrolase: RHA1_ro01817, folD (RHA1_ro06234).
- 5,10-Methenyltetrahydrofolate <=> 5,10-Methylenetetrahydrofolate. 5,10-Methylenetetrahydrofolate + NADP+ <=> 5,10-Methenyltetrahydrofolate + NADPH (R01220, EC 1.5.1.5). Catalysed by methylenetetrahydrofolate dehydrogenase (NADP+) / methenyltetrahydrofolate cyclohydrolase: RHA1_ro01817, folD.
- 5,10-Methylenetetrahydrofolate <=> 5-Methyltetrahydrofolate. 5-Methyltetrahydrofolate + NAD+ <=> 5,10-Methylenetetrahydrofolate + NADH + H+ (R07168, EC 1.5.1.54). Catalysed by methylenetetrahydrofolate reductase (NADH): RHA1_ro01105.
- 5-Aminopentanal <=> 5-Aminopentanoate. 5-Aminopentanal + NAD+ + H2O <=> 5-Aminopentanoate + NADH + H+ (R12215, EC 1.2.1.19). Catalysed by aminobutyraldehyde dehydrogenase: RHA1_ro02892.
- Maleic acid <=> Fumarate (R01087, EC 5.2.1.1). Catalysed by maleate isomerase: RHA1_ro00478, RHA1_ro04577.
- (2R)-O-Phospho-3-sulfolactate <=> (2R)-3-Sulfolactate. (2R)-O-Phospho-3-sulfolactate + H2O <=> (2R)-3-Sulfolactate + Orthophosphate (R05789, EC 3.1.3.71). Catalysed by 2-phosphosulfolactate phosphatase: RHA1_ro06657.
- (2R)-3-Sulfolactate <=> 3-Sulfopyruvate. (2R)-3-Sulfolactate + NAD+ <=> 3-Sulfopyruvate + NADH + H+ (R07136, EC 1.1.1.37). Catalysed by malate dehydrogenase: mdh.
- 2-Hydroxycyclohexane-1-carbonyl-CoA <=> 2-Oxocyclohexane-1-carbonyl-CoA. 2-Hydroxycyclohexane-1-carbonyl-CoA + NAD+ <=> 2-Oxocyclohexane-1-carbonyl-CoA + NADH + H+ (R05582, EC 1.1.1.-). Catalysed by 2-hydroxycyclohexanecarboxyl-CoA dehydrogenase: RHA1_ro02629.
- 2-Dehydro-3-deoxy-D-gluconate <=> 2-Dehydro-3-deoxy-6-phospho-D-gluconate. ATP + 2-Dehydro-3-deoxy-D-gluconate <=> ADP + 2-Dehydro-3-deoxy-6-phospho-D-gluconate (R01541, EC 2.7.1.45). Catalysed by 2-dehydro-3-deoxygluconokinase: RHA1_ro02459, RHA1_ro02785.
- 3-Oxopropanoate <=> Acetyl-CoA. 3-Oxopropanoate + CoA + NAD+ <=> Acetyl-CoA + CO2 + NADH + H+ (R00705, EC 1.2.1.18, 1.2.1.27). Catalysed by malonate-semialdehyde dehydrogenase (acetylating) / methylmalonate-semialdehyde dehydrogenase: mmsA1 (RHA1_ro01357), mmsA2 (RHA1_ro01542), mmsA3 (RHA1_ro04468), RHA1_ro04548, RHA1_ro10225.
- 3-Oxopropanoate <=> Acetyl-CoA. 3-Oxopropanoate + CoA + NADP+ <=> Acetyl-CoA + CO2 + NADPH + H+ (R00706, EC 1.2.1.18). Catalysed by malonate-semialdehyde dehydrogenase (acetylating) / methylmalonate-semialdehyde dehydrogenase: mmsA1, mmsA2, mmsA3, RHA1_ro04548, RHA1_ro10225.
- Glycerone <=> Glycerone phosphate. ATP + Glycerone <=> ADP + Glycerone phosphate (R01011, EC 2.7.1.29). Catalysed by triose/dihydroxyacetone kinase / FAD-AMP lyase (cyclizing): RHA1_ro01844.
- Anthranilate <=> Catechol. Anthranilate + Oxygen + NADH + H+ <=> Catechol + Ammonia + CO2 + NAD+ (R00823, EC 1.14.12.1). Catalysed by anthranilate 1,2-dioxygenase large subunit: tpaAa (RHA1_ro08176), tpaAa (RHA1_ro10199); anthranilate 1,2-dioxygenase small subunit: tpaAb (RHA1_ro08177), tpaAb (RHA1_ro10198).
- Anthranilate <=> Catechol. Anthranilate + Oxygen + NADPH + H+ <=> Catechol + Ammonia + CO2 + NADP+ (R00825, EC 1.14.12.1). Catalysed by anthranilate 1,2-dioxygenase large subunit: tpaAa; anthranilate 1,2-dioxygenase small subunit: tpaAb.
- Acetaldehyde <=> Acetate. Acetaldehyde + NAD+ + H2O <=> Acetate + NADH + H+ (R00710, EC 1.2.1.3). Catalysed by aldehyde dehydrogenase (NAD+): RHA1_ro00340, RHA1_ro00395, RHA1_ro00646, RHA1_ro01771, RHA1_ro03066, RHA1_ro03358, RHA1_ro04663, RHA1_ro05182, RHA1_ro05244, RHA1_ro06678, RHA1_ro07077, aldH1 (RHA1_ro08090), RHA1_ro10302.
- Acetaldehyde <=> Acetate. Acetaldehyde + NADP+ + H2O <=> Acetate + NADPH + H+ (R00711, EC 1.2.1.5, 1.2.1.-). Catalysed by aldehyde dehydrogenase (NAD(P)+): RHA1_ro01724; aldehyde dehydrogenase: RHA1_ro06081, thcA (RHA1_ro08917).
- Glycolate <=> Glyoxylate. Glycolate + Oxygen <=> Glyoxylate + Hydrogen peroxide (R00475, EC 1.1.3.15). Catalysed by glycolate dehydrogenase FAD-linked subunit: RHA1_ro00450, RHA1_ro01589, RHA1_ro02984, RHA1_ro03227, RHA1_ro03236, RHA1_ro03387.
- Glycolate <=> Glyoxylate. Glycolate + Acceptor <=> Glyoxylate + Reduced acceptor (R00476, EC 1.1.99.14). Catalysed by glycolate dehydrogenase FAD-linked subunit: RHA1_ro00450, RHA1_ro01589, RHA1_ro02984, RHA1_ro03227, RHA1_ro03236, RHA1_ro03387.
- Glycolate <=> Glyoxylate. Glycolate + NAD+ <=> Glyoxylate + NADH + H+ (R00717, EC 1.1.1.26). Catalysed by glyoxylate reductase: RHA1_ro04923.
- Succinate + 2-Hydroxy-2,4-pentadienoate <=> 2-Hydroxy-6-oxonona-2,4-diene-1,9-dioate. 2-Hydroxy-2,4-pentadienoate + Succinate <=> 2-Hydroxy-6-oxonona-2,4-diene-1,9-dioate + H2O (R02603, EC 3.7.1.14). Catalysed by 2-hydroxy-6-oxonona-2,4-dienedioate hydrolase: ohpC.
- Succinate <=> Succinyl-CoA. Succinyl-CoA + Acetate <=> Acetyl-CoA + Succinate (R10343, EC 2.8.3.18). Catalysed by succinyl-CoA:acetate CoA-transferase: RHA1_ro03558, RHA1_ro10175.
- Fumarate + Acetoacetate <=> 4-Fumarylacetoacetate. Acetoacetate + Fumarate <=> 4-Fumarylacetoacetate + H2O (R01364, EC 3.7.1.2). Catalysed by fumarylacetoacetase: RHA1_ro02309.
- (S)-Malate <=> Glyoxylate. (S)-Malate + CoA <=> Acetyl-CoA + H2O + Glyoxylate (R00472, EC 2.3.3.9). Catalysed by malate synthase: glcB (RHA1_ro00899), RHA1_ro02564.
- Pyruvate <=> Phosphoenolpyruvate. ATP + Pyruvate <=> ADP + Phosphoenolpyruvate (R00200, EC 2.7.1.40). Catalysed by pyruvate kinase: pyk1 (RHA1_ro01007), pyk2 (RHA1_ro02565), pyk3 (RHA1_ro03221), pyk4 (RHA1_ro04800).
- Phosphoenolpyruvate <=> Enolpyruvoyl-2-diphospho-5'-guanosine. Phosphoenolpyruvate + GTP <=> Enolpyruvoyl-2-diphospho-5'-guanosine + Diphosphate (R12646, EC 2.7.7.105). Catalysed by 2-phospho-L-lactate/phosphoenolpyruvate guanylyltransferase: RHA1_ro06504, RHA1_ro11040.
- Enolpyruvoyl-2-diphospho-5'-guanosine + 7,8-Didemethyl-8-hydroxy-5-deazariboflavin <=> Dehydro coenzyme F420-0. Enolpyruvoyl-2-diphospho-5'-guanosine + 7,8-Didemethyl-8-hydroxy-5-deazariboflavin <=> GMP + Dehydro coenzyme F420-0 (R12648, EC 2.7.8.28). Catalysed by LPPG:FO 2-phospho-L-lactate transferase: RHA1_ro06312.
- Dehydro coenzyme F420-0 <=> Coenzyme F420-0. Coenzyme F420-0 + FMN <=> Dehydro coenzyme F420-0 + Reduced FMN (R12720, EC 1.3.8.17). Catalysed by dehydro coenzyme F420 reductase / coenzyme F420-0:L-glutamate ligase / coenzyme F420-1:gamma-L-glutamate ligase: RHA1_ro06311.
- Pyruvate <=> Acetyl-CoA. Pyruvate + CoA + NAD+ <=> Acetyl-CoA + CO2 + NADH + H+ (R00209, EC 1.2.1.104). Catalysed by pyruvate dehydrogenase E1 component: RHA1_ro00542, aceE1 (RHA1_ro01197), aceE2 (RHA1_ro02566), RHA1_ro03305; dihydrolipoyl dehydrogenase: dldH1 (RHA1_ro02140), dldH2 (RHA1_ro02927), dldH3 (RHA1_ro03318), dldH4 (RHA1_ro03377), lpdA (RHA1_ro11024); pyruvate dehydrogenase E2 component (dihydrolipoyllysine-residue acetyltransferase): RHA1_ro01151, sucB (RHA1_ro11029).
- Pyruvate + Succinate semialdehyde <=> 2,4-Dihydroxyhept-2-enedioate. Succinate semialdehyde + Pyruvate <=> 2,4-Dihydroxyhept-2-enedioate (R01647, EC 4.1.2.52). Catalysed by 4-hydroxy-2-oxoheptanedioate aldolase: RHA1_ro02098, bphF2 (RHA1_ro10138).
- Succinate semialdehyde <=> Succinate. Succinate semialdehyde + NAD+ + H2O <=> Succinate + NADH + H+ (R00713, EC 1.2.1.16). Catalysed by succinate-semialdehyde dehydrogenase / glutarate-semialdehyde dehydrogenase: RHA1_ro00587, gabD1, gabD2, RHA1_ro01994, RHA1_ro02683, RHA1_ro02902, RHA1_ro03101, RHA1_ro03944, gabD3, gabD4, gabD5, gabD6, chnE.
- Succinate semialdehyde <=> Succinate. Succinate semialdehyde + NADP+ + H2O <=> Succinate + NADPH + H+ (R00714, EC 1.2.1.16, 1.2.1.79). Catalysed by succinate-semialdehyde dehydrogenase / glutarate-semialdehyde dehydrogenase: RHA1_ro00587, gabD1, gabD2, RHA1_ro01994, RHA1_ro02683, RHA1_ro02902, RHA1_ro03101, RHA1_ro03944, gabD3, gabD4, gabD5, gabD6, chnE.
- (S)-3-Hydroxybutanoyl-CoA <=> Acetoacetyl-CoA. (S)-3-Hydroxybutanoyl-CoA + NADP+ <=> Acetoacetyl-CoA + NADPH + H+ (R01976, EC 1.1.1.157). Catalysed by 3-hydroxybutyryl-CoA dehydrogenase: hbd1, hbd2, paaC, hbd3, RHA1_ro11071.
- 4-Methylcatechol <=> 3-Methyl-cis,cis-hexadienedioate. 4-Methylcatechol + Oxygen <=> 3-Methyl-cis,cis-hexadienedioate (R05299, EC 1.13.11.1). Catalysed by catechol 1,2-dioxygenase: tcpC, catA, catA2, RHA1_ro08069, RHA1_ro08511.
- 3-Methyl-cis,cis-hexadienedioate <=> 3-Methylmuconolactone (R09229, EC 5.5.1.1). Catalysed by muconate cycloisomerase: catB.
- Oxaloacetate <=> Phosphoenolpyruvate. GTP + Oxaloacetate <=> GDP + Phosphoenolpyruvate + CO2 (R00431, EC 4.1.1.32). Catalysed by phosphoenolpyruvate carboxykinase (GTP): RHA1_ro05180.
- Oxaloacetate <=> Phosphoenolpyruvate. ITP + Oxaloacetate <=> IDP + Phosphoenolpyruvate + CO2 (R00726, EC 4.1.1.32). Catalysed by phosphoenolpyruvate carboxykinase (GTP): RHA1_ro05180.
- Adipate semialdehyde <=> Adipate. Adipate semialdehyde + NADP+ + H2O <=> Adipate + NADPH + H+ (R05099, EC 1.2.1.4). Catalysed by NADP-dependent aldehyde dehydrogenase: RHA1_ro02898, RHA1_ro08151.
- Adipyl-CoA <=> 5-Carboxy-2-pentenoyl-CoA. Adipyl-CoA + FAD <=> 5-Carboxy-2-pentenoyl-CoA + FADH2 (R06943, EC 1.3.99.-). Catalysed by acyl-CoA dehydrogenase: RHA1_ro03025.
- L-Glutamate <=> L-Glutamine. 2 L-Glutamate + NADP+ <=> L-Glutamine + 2-Oxoglutarate + NADPH + H+ (R00114, EC 1.4.1.13). Catalysed by glutamate synthase (NADPH) large chain: RHA1_ro01009, RHA1_ro01796, RHA1_ro03717; glutamate synthase (NADPH) small chain: RHA1_ro01008, RHA1_ro03718.
- L-Glutamate <=> 2-Oxoglutarate. L-Glutamate + NAD+ + H2O <=> 2-Oxoglutarate + Ammonia + NADH + H+ (R00243, EC 1.4.1.2, 1.4.1.3). Catalysed by glutamate dehydrogenase (NAD(P)+): gdhA1, dghA, RHA1_ro03288, gdhA3; glutamate dehydrogenase: RHA1_ro01393, RHA1_ro04644.
- 2-Oxoglutarate <=> Succinyl-CoA. 2-Oxoglutarate + CoA + NAD+ <=> Succinyl-CoA + CO2 + NADH + H+ (R08549, EC 1.2.1.105). Catalysed by dihydrolipoyl dehydrogenase: dldH1, dldH2, dldH3, dldH4, lpdA; 2-oxoglutarate dehydrogenase E2 component (dihydrolipoamide succinyltransferase): RHA1_ro00543; multifunctional 2-oxoglutarate metabolism enzyme: odhA (RHA1_ro06012).
- L-Glutamate <=> 4-Aminobutanoate. L-Glutamate <=> 4-Aminobutanoate + CO2 (R00261, EC 4.1.1.15). Catalysed by glutamate decarboxylase: gadA (RHA1_ro06016).
- 4-Aminobutanoate <=> Succinate semialdehyde. 4-Aminobutanoate + 2-Oxoglutarate <=> Succinate semialdehyde + L-Glutamate (R01648, EC 2.6.1.19). Catalysed by 4-aminobutyrate aminotransferase: gabT2 (RHA1_ro04544), RHA1_ro08620, gabT4 (RHA1_ro08787); 4-aminobutyrate aminotransferase / (S)-3-amino-2-methylpropionate transaminase / 5-aminovalerate transaminase: gabT3.
- L-Glutamate <=> L-Glutamyl-tRNA(Glu). tRNA(Glu) + L-Glutamate + ATP <=> L-Glutamyl-tRNA(Glu) + Diphosphate + AMP (R05578, EC 6.1.1.17). Catalysed by glutamyl-tRNA synthetase: gltX1 (RHA1_ro04178), gltX2 (RHA1_ro06493).
- L-Glutamyl-tRNA(Glu) <=> (S)-4-Amino-5-oxopentanoate. L-Glutamyl-tRNA(Glu) + NADPH + H+ <=> (S)-4-Amino-5-oxopentanoate + tRNA(Glu) + NADP+ (R04109, EC 1.2.1.70). Catalysed by glutamyl-tRNA reductase: RHA1_ro02053.
- (S)-4-Amino-5-oxopentanoate <=> 5-Aminolevulinate. 5-Aminolevulinate <=> (S)-4-Amino-5-oxopentanoate (R02272, EC 5.4.3.8). Catalysed by glutamate-1-semialdehyde 2,1-aminomutase: hemL (RHA1_ro02037), RHA1_ro05728.
- 5-Aminolevulinate <=> Porphobilinogen. 2 5-Aminolevulinate <=> Porphobilinogen + 2 H2O (R00036, EC 4.2.1.24). Catalysed by porphobilinogen synthase: RHA1_ro02050.
- Porphobilinogen <=> Hydroxymethylbilane. 4 Porphobilinogen + H2O <=> Hydroxymethylbilane + 4 Ammonia (R00084, EC 2.5.1.61). Catalysed by hydroxymethylbilane synthase: RHA1_ro02052.
- Hydroxymethylbilane <=> Uroporphyrinogen III. Hydroxymethylbilane <=> Uroporphyrinogen III + H2O (R03165, EC 4.2.1.75). Catalysed by uroporphyrinogen-III synthase: RHA1_ro05940, RHA1_ro06368; uroporphyrinogen III methyltransferase / synthase: RHA1_ro02051.
- Uroporphyrinogen III <=> Precorrin 2. 2 S-Adenosyl-L-methionine + Uroporphyrinogen III <=> 2 S-Adenosyl-L-homocysteine + Precorrin 2 (R03194, EC 2.1.1.107). Catalysed by uroporphyrin-III C-methyltransferase / precorrin-2 dehydrogenase / sirohydrochlorin ferrochelatase: RHA1_ro06617; uroporphyrinogen III methyltransferase / synthase: RHA1_ro02051.
- Precorrin 2 <=> Sirohydrochlorin. Precorrin 2 + NAD+ <=> Sirohydrochlorin + NADH + H+ (R03947, EC 1.3.1.76). Catalysed by uroporphyrin-III C-methyltransferase / precorrin-2 dehydrogenase / sirohydrochlorin ferrochelatase: RHA1_ro06617.
- Isocitrate <=> Glyoxylate. Isocitrate <=> Succinate + Glyoxylate (R00479, EC 4.1.3.1). Catalysed by isocitrate/methylisocitrate lyase: RHA1_ro02122.
- 3-Phospho-D-glycerate <=> 3-Phosphonooxypyruvate. 3-Phospho-D-glycerate + NAD+ <=> 3-Phosphonooxypyruvate + NADH + H+ (R01513, EC 1.1.1.95). Catalysed by D-3-phosphoglycerate dehydrogenase / 2-oxoglutarate reductase: serA1 (RHA1_ro02903), serA2 (RHA1_ro06489), RHA1_ro08891.
- D-Fructose 6-phosphate <=> D-Erythrose 4-phosphate. D-Fructose 6-phosphate + Orthophosphate <=> Acetyl phosphate + D-Erythrose 4-phosphate + H2O (R00761, EC 4.1.2.22). Catalysed by xylulose-5-phosphate/fructose-6-phosphate phosphoketolase: RHA1_ro01493.
- D-Fructose 6-phosphate <=> D-Fructose 1,6-bisphosphate. Diphosphate + D-Fructose 6-phosphate <=> Orthophosphate + D-Fructose 1,6-bisphosphate (R00764, EC 2.7.1.90). Catalysed by ATP-dependent phosphofructokinase / diphosphate-dependent phosphofructokinase: pfkA.
- D-Ribose 5-phosphate <=> 5-Phospho-alpha-D-ribose 1-diphosphate. ATP + D-Ribose 5-phosphate <=> AMP + 5-Phospho-alpha-D-ribose 1-diphosphate (R01049, EC 2.7.6.1). Catalysed by ribose-phosphate pyrophosphokinase: prsA (RHA1_ro05723).
- L-Lysine <=> N6-Hydroxy-L-lysine. L-Lysine + Oxygen + NADPH + H+ <=> N6-Hydroxy-L-lysine + NADP+ + H2O (R00448, EC 1.14.13.59). Catalysed by lysine N6-hydroxylase: RHA1_ro08654.
- L-Serine <=> O-Acetyl-L-serine. L-Serine + Acetyl-CoA <=> O-Acetyl-L-serine + CoA (R00586, EC 2.3.1.30). Catalysed by serine O-acetyltransferase: RHA1_ro05440.
- Hydrogen sulfide + O-Acetyl-L-serine <=> Acetate + L-Cysteine. O-Acetyl-L-serine + Hydrogen sulfide <=> L-Cysteine + Acetate (R00897, EC 2.5.1.47). Catalysed by cysteine synthase: RHA1_ro02027, RHA1_ro10436.
- L-Serine <=> 5,10-Methylenetetrahydromethanopterin. L-Serine + 5,6,7,8-Tetrahydromethanopterin <=> 5,10-Methylenetetrahydromethanopterin + Glycine + H2O (R09099, EC 2.1.2.1). Catalysed by glycine hydroxymethyltransferase: glyA1, glyA2, glyA3, glyA4.
- 2-Phospho-D-glycerate <=> 3-Phospho-D-glycerate (R01518, EC 5.4.2.11). Catalysed by 2,3-bisphosphoglycerate-dependent phosphoglycerate mutase: gpmA (RHA1_ro02070).
- alpha-D-Glucose 6-phosphate <=> beta-D-Fructose 6-phosphate (R02740, EC 5.3.1.9). Catalysed by glucose-6-phosphate isomerase: RHA1_ro05567, pgi1, pgi2, pgi3.
